544580.0 (lanl/friendlyNets): genome-scale metabolic model of Actinomyces oris
File 544580.0.xml in the GitHub repository lanl/friendlyNets.

The model has 1077 reactions, 998 metabolites and 675 genes. Metabolites by compartment: cytosol 898, extracellular space 100.
The model file names no subsystems; reactions are grouped by the subsystem or pathway that their identifiers have in BiGG, VMH, KEGG or MetaCyc, so a group may be only a fragment of its pathway.

Subsystems (reactions, genes):
- Reactions with no subsystem: 246, 189
- Transport: 121, 116
- Exchange and demand reactions: 103, 0
- Purine metabolism: 61, 50
- Pyrimidine metabolism: 37, 27
- Fatty acid biosynthesis: 25, 9
- Terpenoid backbone biosynthesis: 21, 14
- Cysteine and methionine metabolism: 20, 14
- Porphyrin and chlorophyll metabolism: 20, 12
- Arginine and proline metabolism: 19, 14
- Phenylalanine, tyrosine and tryptophan biosynthesis: 19, 16
- Glycine, serine and threonine metabolism: 18, 21
- Glycolysis / Gluconeogenesis: 17, 21
- Nicotinate and nicotinamide metabolism: 17, 11
- Alanine, aspartate and glutamate metabolism: 16, 20
- Pantothenate and CoA biosynthesis: 14, 12
- Lysine biosynthesis: 13, 9
- Amino sugar and nucleotide sugar metabolism: 13, 10
- Valine, leucine and isoleucine biosynthesis: 12, 9
- Pentose phosphate pathway: 12, 13
- Ubiquinone and other terpenoid-quinone biosynthesis: 12, 9
- Citrate cycle (TCA cycle): 11, 8
- Histidine metabolism: 11, 12
- Fructose and mannose metabolism: 11, 8
- Folate biosynthesis: 9, 5
- Riboflavin metabolism: 9, 5
- biotin biosynthesis I: 9, 2
- Peptidoglycan biosynthesis: 8, 7
- One carbon pool by folate: 8, 6
- molybdenum cofactor biosynthesis: 8, 8
- Starch and sucrose metabolism: 7, 10
- Streptomycin biosynthesis: 7, 8
- Inositol phosphate metabolism: 6, 5
- Biotin metabolism: 6, 1
- Pyruvate metabolism: 6, 7
- Glycerophospholipid metabolism: 5, 6
- Galactose metabolism: 5, 9
- Vitamin B6 metabolism: 5, 5
- superpathway of chorismate metabolism: 4, 3
- Methane metabolism: 4, 2
- Valine, leucine and isoleucine degradation: 4, 2
- Propanoate metabolism: 4, 5
- Pentose and glucuronate interconversions: 3, 5
- Carbon fixation in photosynthetic organisms: 3, 2
- D-Glutamine and D-glutamate metabolism: 3, 3
- Glycerolipid metabolism: 3, 3
- Thiamine metabolism: 3, 2
- beta-Alanine metabolism: 3, 3
- ubiquinol-8 biosynthesis (eukaryotic): 3, 0
- superpathway of branched chain amino acid biosynthesis: 3, 0
- glycine biosynthesis II: 3, 0
- Taurine and hypotaurine metabolism: 2, 2
- Phenylalanine metabolism: 2, 4
- Nitrogen metabolism: 2, 1
- Glyoxylate and dicarboxylate metabolism: 2, 3
- adenosylcobalamin biosynthesis II (aerobic): 2, 2
- D-Alanine metabolism: 2, 3
- aerobic respiration I (cytochrome c): 2, 9
- Sulfur metabolism: 2, 3
- long-chain fatty acid activation: 2, 4
- bis(guanylyl molybdenum cofactor) biosynthesis: 2, 1
- L-methionine biosynthesis I: 2, 0
- cyanophycin metabolism: 2, 0
- S-adenosyl-L-methionine cycle I: 1, 1
- (aminomethyl)phosphonate degradation: 1, 1
- D-arabinose degradation II: 1, 1
- sporopollenin precursors biosynthesis: 1, 1
- L-lysine biosynthesis I: 1, 1
- glycerol degradation I: 1, 1
- 1,3-propanediol biosynthesis (engineered): 1, 1
- superoxide radicals degradation: 1, 1
- Aminoacyl-tRNA biosynthesis: 1, 1
- glycerol degradation V: 1, 5
- Glutathione metabolism: 1, 5
- heterolactic fermentation: 1, 1
- ATP biosynthesis: 1, 8
- Tyrosine metabolism: 1, 1
- Butanoate metabolism: 1, 4
- Biosynthesis of unsaturated fatty acids: 1, 1
- ophiobolin F biosynthesis: 1, 1
- enterobacterial common antigen biosynthesis: 1, 2
- phenylmercury acetate degradation: 1, 1
- Carotenoid biosynthesis: 1, 1
- Fatty acid elongation: 1, 1
- L-methionine salvage from L-homocysteine: 1, 1
- Aminobenzoate degradation: 1, 1
- superpathway of histidine, purine, and pyrimidine biosynthesis: 1, 1
- Lipopolysaccharide biosynthesis: 1, 1
- 9-decynoate biosynthesis: 1, 1
- sedoheptulose bisphosphate bypass: 1, 1
- superpathway of purine nucleotides de novo biosynthesis II: 1, 1
- Benzoate degradation: 1, 1
- pentose phosphate pathway (oxidative branch) I: 1, 1
- guanylyl molybdenum cofactor biosynthesis: 1, 1
- pyruvate fermentation to acetate and lactate I: 1, 3
- methylerythritol phosphate pathway I: 1, 1
- superpathway of fucose and rhamnose degradation: 1, 1
- lipoate biosynthesis and incorporation III (Bacillus): 1, 1
- glycogen degradation I: 1, 1
- Lysine degradation: 1, 0
- Tryptophan metabolism: 1, 0
- L-lysine degradation VII: 1, 0
- poly(ribitol phosphate) wall teichoic acid biosynthesis I (B. subtilis): 1, 0
- rubber biosynthesis: 1, 0
- L-histidine degradation V: 1, 0
- L-cysteine degradation II: 1, 0

Biomass reaction biomass: 0.00719528 Calomide + 0.00719528 Mn2+ + 0.0251172 Phosphatidylglycerol dioctadecanoyl + 0.00309563 Stearoyllipoteichoic acid (n=24), linked, glucose substituted + 0.0251172 phosphatidylethanolamine dioctadecanoyl + 0.0251172 Stearoylcardiolipin (B. subtilis) + 0.00309563 tcam + 0.00719528 Ca2+ + 0.00309563 Stearoyllipoteichoic acid (n=24), linked, D-alanine substituted + 0.00719528 Co2+ + 0.0116907 dGTP + 0.00719528 S-Adenosyl-L-methionine + 0.409331 Glycine + 0.176189 L-Phenylalanine + RNA transcription + Protein biosynthesis + 0.00719528 Siroheme + 0.161028 L-Proline + 0.00719528 Tetrahydrofolate + 0.00719528 FAD + 0.0544956 L-Tryptophan + 0.0151845 TTP + 0.0424026 GTP + 0.00309563 glycerol teichoic acid (n=45), linked, unsubstituted + 0.11104 L-Tyrosine + 0.186842 L-Threonine + 0.00309563 Stearoyllipoteichoic acid (n=24), linked, unsubstituted + 0.267561 L-Alanine + 0.00719528 Sulfate + 0.0261242 CTP + 0.261005 L-Glutamine + 41.2914 ATP + 0.00719528 NADP + 0.056954 L-Cysteine + 0.00719528 Fe2+ + 0.00719528 BIOT + 0.193398 L-Arginine + 0.00719528 Heme + 0.00719528 Putrescine + 0.34746 L-Leucine + 0.00719528 UDP-N-acetylglucosamine + 0.00719528 CoA + 0.00719528 ACP + 0.00719528 Spermidine + 0.00309563 Stearoyllipoteichoic acid (n=24), linked, N-acetyl-D-glucosamine + 0.148326 L-Aspartate + 0.00719528 TPP + 0.00309563 glycerol teichoic acid (n=45), linked, D-ala substituted + 0.00719528 Mg + 0.00309563 Bactoprenyl diphosphate + 0.00719528 NAD + DNA replication + 0.261005 L-Glutamate + 0.00309563 Peptidoglycan polymer (n subunits) + 0.0151845 dATP + 0.00719528 FMN + 0.00719528 K+ + 0.216753 L-Serine + 0.00719528 GSH + 0.00719528 Zn2+ + 0.00719528 Menaquinone 8 + 0.307716 L-Valine + 0.148326 L-Asparagine + 41.257 H+ + 0.0819482 L-Histidine + 0.113498 L-Methionine + 0.00719528 Cl- + 0.0116907 dCTP + 0.00719528 Riboflavin + 0.270429 L-Isoleucine + 0.0282247 UTP + 0.00719528 5-Methyltetrahydrofolate + 0.00719528 fe3 + 0.323695 L-Lysine + 0.00719528 10-Formyltetrahydrofolate + 0.00309563 glycerol teichoic acid (n=45), linked, glucose substituted + 0.00719528 Ubiquinone-8 + 0.00719528 Cu2+ + 0.00719528 Pyridoxal phosphate + 0.00719528 2-Demethylmenaquinone 8 => 0.00719528 Cobinamide + 0.00719528 Dimethylbenzimidazole + Biomass + 41.2498 Phosphate + 0.00719528 apo-ACP + 41.257 ADP + 0.0123825 Peptidoglycan polymer (n-1 subunits) + 45.354 H2O + 0.184897 PPi